Methionine and cysteine metabolism in Pseudomonas aeruginosa
Subsystem of Pseudomonas aeruginosa NCGM2 S1 (Bhagyasri20/ScRNA_seq), a genome-scale metabolic model of Pseudomonas aeruginosa. It holds 11 reactions and 15 genes.
The model file names no subsystems; reactions are grouped by the subsystem or pathway that their identifiers have in BiGG, VMH, KEGG or MetaCyc, so a group may be only a fragment of its pathway.

reaction | equation | compartment | EC | gene rule | PMID
RE3009C | Phosphoadenosine phosphosulfate + Reduced thioredoxin => 2 Proton + Adenosine 3,5-bismonophosphate(4-) + Sulfite + Oxidized thioredoxin | cytosol | - | 1089456.5.peg.2638 and 1089456.5.peg.2638 | -
CYSS3r: Cysteine synthase (Thiosulfate) | O-Acetylserine + Reduced thioredoxin + Thiosulfate(2-) <=> Acetate + L-cysteine + 2 Proton + Sulfite + Oxidized thioredoxin | cytosol | - | 1089456.5.peg.1698 or 1089456.5.peg.1902 or 1089456.5.peg.3728 or 1089456.5.peg.5780 | -
METSOXR1r: L-methionine-S-oxide reductase, reversible | L-Methionine Sulfoxide + Reduced thioredoxin <=> Water + L-methionine + Oxidized thioredoxin | cytosol | - | 1089456.5.peg.499 | -
5MTHCYST: Methyltransferase | 5-Methyltetrahydropteroyltri-L-glutamate + S-Adenosyl-L-homocysteine + Proton <=> S-Adenosyl-L-methionine + Tetrahydropteroyltri-L-glutamate | cytosol | - | 1089456.5.peg.2829 | -
SERATi: Serine acetyltransferase (EC 2.3.1.30) | Acetyl-CoA + L-serine => O-Acetylserine + Coenzyme A | cytosol | - | 1089456.3.1933_2.peg or 1089456.3.4978_1.peg | -
r0060: L-Serine Ammonia-Lyase Ec:4.3.1.17 | L-serine => Ammonium + Pyruvate | cytosol | - | 1089456.5.peg.3438 or 1089456.5.peg.6131 | -
AHC: Adenosylhomocysteinase | S-Adenosyl-L-homocysteine + Water <=> Adenosine + L-homocysteine | cytosol | - | 1089456.5.peg.5746 | -
MTHPTGHM: 5 methyltetrahydropteroyltriglutamate homocysteine S methyltransferase | 5-Methyltetrahydropteroyltri-L-glutamate + L-homocysteine => L-methionine + Tetrahydropteroyltri-L-glutamate | cytosol | - | 1089456.3.2825_18.peg | -
HKMPPI: 2-Hydroxy-3-keto-5-methylthiopentenyl-1-phosphate isomerase | 2-Hydroxy-3-keto-5-methylthiopentenyl-1-phosphate => 2,3-diketo-5-methylthio-1-phosphopentane | cytosol | - | 1089456.5.peg.2565 | -
DKMPPD3: Acireductone Synthase (Homo Sapiens) | 2,3-diketo-5-methylthio-1-phosphopentane + Water => 1,2-Dihydroxy-5-(Methylthio)Pent-1-En-3-One + Hydrogenphosphate | cytosol | - | 1089456.5.peg.2565 | -
DKMPPD2: Acireductone Dixoygenase 1 (Homo Sapiens) | 1,2-Dihydroxy-5-(Methylthio)Pent-1-En-3-One + O2 => 2-keto-4-methylthiobutyrate + Formate + 2 Proton | cytosol | - | 1089456.5.peg.2564 | -

Genes: 1089456.5.peg.2638, 1089456.5.peg.2564, 1089456.5.peg.2565, 1089456.5.peg.1698, 1089456.5.peg.1902, 1089456.5.peg.3728, 1089456.5.peg.5780, 1089456.5.peg.2829, 1089456.3.2825_18.peg, 1089456.3.1933_2.peg, 1089456.3.4978_1.peg, 1089456.5.peg.499, 1089456.5.peg.3438, 1089456.5.peg.6131, 1089456.5.peg.5746